One subsystem of Lactobacillus_reuteri_MM4_1A_ (opencobra/cobratoolbox), a genome-scale metabolic model of Limosilactobacillus reuteri MM4-1A: 3 reactions and 3 genes.

1. guanine phosphoribosyltransferase, EC 2.4.2.22, 2.4.2.7, 2.4.2.8
   5-Phospho-alpha-D-ribose 1-diphosphate + Guanine -> Diphosphate + GMP  (cytosol)
   Genes: 548485.3.peg.1840 or 548485.3.peg.363

2. hypoxanthine phosphoribosyltransferase (Hypoxanthine), EC 2.4.2.8
   5-Phospho-alpha-D-ribose 1-diphosphate + Hypoxanthine -> Diphosphate + IMP  (cytosol)
   Genes: 548485.3.peg.1840 or 548485.3.peg.363

3. uracil phosphoribosyltransferase, EC 2.4.2.9
   uracil + 5-Phospho-alpha-D-ribose 1-diphosphate -> Diphosphate + UMP  (cytosol)
   Genes: 548485.3.peg.270

Subsystem: Nucleotide salvage pathway